Pathway: Vancomycin resistance - Porphyrobacter sp. HT-58-2
KEGG pathway phz01502
Organism: Porphyrobacter sp. HT-58-2 (Prokaryotes > Bacteria > Alphaproteobacteria > Porphyrobacter)
Genes are placed on KEGG's reference pathway by orthology. The organism may not use every step.
Class: Human Diseases > Drug resistance: antimicrobial

Genes
  CHX26_12715: hypothetical protein [K08641; EC 3.4.13.22]
  CHX26_07060: D-alanine--D-alanine ligase [K01921; EC 6.3.2.4]
  alr (CHX26_11000): alanine racemase [K01775; EC 5.1.1.1]
  CHX26_07025: UDP-N-acetylmuramoylalanyl-D-glutamyl-2,6-diaminopimelate--D-alanyl-D-alanine ligase [K01929; EC 6.3.2.10]
  CHX26_07030: phospho-N-acetylmuramoyl-pentapeptide-transferase [K01000; EC 2.7.8.13]
  murG (CHX26_07045): undecaprenyldiphospho-muramoylpentapeptide beta-N-acetylglucosaminyltransferase [K02563; EC 2.4.1.227]
